One subsystem of AGORA2 Streptococcus pneumoniae SP19 BS75, a genome-scale metabolic model of Streptococcus pneumoniae SP19 BS75, version 2.01: 21 reactions and 1 gene.

reaction | equation | compartment | EC | gene rule | PMID
oxidoreductase | 2-Octaprenyl-3-methyl-6-methoxy-1,4-benzoquinone + Nicotinamide adenine dinucleotide phosphate - reduced + O2 => Water + Nicotinamide adenine dinucleotide phosphate + 2-Octaprenyl-3-methyl-5-hydroxy-6-methoxy-1,4-benzoquinone | cytosol | 1.14.13.- | - | -
3-demethylubiquinone-9 3-o-methyltransferase | S-Adenosyl-L-methionine + 2-Octaprenyl-3-methyl-5-hydroxy-6-methoxy-1,4-benzoquinone <=> S-Adenosyl-L-homocysteine + Ubiquinone-8 | cytosol | 2.1.1.64 | - | -
S-adenosylmethione:2-demthylmenaquinone methyltransferase (menaquinone 7), reversed | S-Adenosyl-L-homocysteine + proton + Menaquinone 7 => 2-Demethylmenaquinone 7 + S-Adenosyl-L-methionine | cytosol | 2.1.1.163 | - | -
1,4-dihydroxy-2-naphthoate polyprenyltransferase | 2-Demethylmenaquinone 7 + Carbon dioxide + Nicotinamide adenine dinucleotide - reduced + Diphosphate => 1,4-Dihydroxy-2-naphthoate + all-trans-Heptaprenyl diphosphate + Nicotinamide adenine dinucleotide | cytosol | 2.5.1.74 | - | -
1,4-dihydroxy-2-naphthoate octaprenyltransferase | 1,4-Dihydroxy-2-naphthoate + proton + all-trans-Octaprenyl diphosphate => 2-Demethylmenaquinol 8 + Carbon dioxide + Diphosphate | cytosol | 2.5.1.74 | - | -
S-adenosylmethione:2-demthylmenaquinone methyltransferase (menaquinone 8) | 2-Demethylmenaquinone 8 + S-Adenosyl-L-methionine <=> S-Adenosyl-L-homocysteine + proton + Menaquinone 8 | cytosol | - | 406562.5.1892.peg | -
3-Dimethylubiquinonol 3-methyltransferase | 2-Octaprenyl-3-methyl-5-hydroxy-6-methoxy-1,4-benzoquinol + S-Adenosyl-L-methionine => S-Adenosyl-L-homocysteine + proton + Ubiquinol-8 | cytosol | 2.1.1.64 | - | -
2-octaprenyl-6-hydroxyphenol methylase | 2-Octaprenyl-6-hydroxyphenol + S-Adenosyl-L-methionine => 2-Octaprenyl-6-methoxyphenol + S-Adenosyl-L-homocysteine + proton | cytosol | 2.1.1.222, 2.1.1.64 | - | -
2-octaprenyl-6-methoxyphenol hydroxylase | 2-Octaprenyl-6-methoxyphenol + O2 => 2-Octaprenyl-6-methoxy-1,4-benzoquinone + Water | cytosol | 1.14.13.- | - | -
2-octaprenyl-6-methoxyphenol hydroxylase (anaerobic) | 2-Octaprenyl-6-methoxyphenol + 2 ATP + 3 Water + Nicotinamide adenine dinucleotide => 2-Octaprenyl-6-methoxy-1,4-benzoquinol + 2 ADP + 3 proton + Nicotinamide adenine dinucleotide - reduced + 2 hydrogenphosphate | cytosol | 1.14.13.- | - | -
2-Octaprenyl-6-methoxy-benzoquinol methylase | 2-Octaprenyl-6-methoxy-1,4-benzoquinol + S-Adenosyl-L-methionine => 2-Octaprenyl-3-methyl-6-methoxy- 1,4-benzoquinol + S-Adenosyl-L-homocysteine + proton | cytosol | 2.1.1.201 | - | -
2-Octaprenyl-3-methyl-6-methoxy-1,4-benzoquinol hydroxylase (anaerobic) | 2-Octaprenyl-3-methyl-6-methoxy- 1,4-benzoquinol + 2 ATP + 3 Water + Nicotinamide adenine dinucleotide => 2-Octaprenyl-3-methyl-5-hydroxy-6-methoxy-1,4-benzoquinol + 2 ADP + 3 proton + Nicotinamide adenine dinucleotide - reduced + 2 hydrogenphosphate | cytosol | 1.14.13.- | - | -
Chorismate pyruvate lyase | chorismate => 4-hydroxybenzoate + Pyruvate | cytosol | 4.1.3.40 | - | -
Hydroxybenzoate octaprenyltransferase | 4-hydroxybenzoate + all-trans-Octaprenyl diphosphate => 3-Octaprenyl-4-hydroxybenzoate + Diphosphate | cytosol | 2.5.1.39 | - | -
Octaprenyl-hydroxybenzoate decarboxylase | 3-Octaprenyl-4-hydroxybenzoate + proton => 2-Octaprenylphenol + Carbon dioxide | cytosol | 4.1.1.- | - | -
2-Octaprenylphenol hydroxylase (anaerobic) | 2-Octaprenylphenol + 2 ATP + 3 Water + Nicotinamide adenine dinucleotide => 2-Octaprenyl-6-hydroxyphenol + 2 ADP + 3 proton + Nicotinamide adenine dinucleotide - reduced + 2 hydrogenphosphate | cytosol | - | - | -
2 succinyl 6 hydroxy 2 4 cyclohexadiene 1 carboxylate synthase | 2-Oxoglutarate + proton + Isochorismate <=> 2-Succinyl-6-hydroxy-2,4-cyclohexadiene-1-carboxylate + Carbon dioxide + Pyruvate | cytosol | 4.2.99.20, 2.2.1.9 | - | -
O-succinylbenzoate-CoA synthase | 2-Succinyl-6-hydroxy-2,4-cyclohexadiene-1-carboxylate => Water + o-Succinylbenzoate | cytosol | 4.2.1.- | - | -
o-succinylbenzoate-CoA ligase | ATP + Coenzyme A + o-Succinylbenzoate => AMP + Diphosphate + O-Succinylbenzoyl-CoA | cytosol | 6.2.1.26 | - | -
naphthoate synthase | O-Succinylbenzoyl-CoA => Coenzyme A + 1,4-Dihydroxy-2-naphthoate | cytosol | 4.1.3.36 | - | -
isochorismate synthase | chorismate <=> Isochorismate | cytosol | 5.4.99.6 | - | -

Subsystem: Ubiquinone and other terpenoid-quinone biosynthesis